Reactions with no subsystem in Streptococcus suis (strain BM407) (part 1 of 4)
Subsystem of Path2Models BMID000000141433, a genome-scale metabolic model of Streptococcus suis (strain BM407). It holds 535 reactions and 336 genes.

- H2O + cystathionine <-> homocysteine zwitterion + NH4(+) + pyruvate in the intracellular. Cystathionine L-homocysteine-lyase (deaminating) (EC 4.4.1.8), encoded by SSUBM407_RS07570. KEGG R01285.
- H(+) + 2 L-methionine zwitterion <-> S-methyl-L-methionine zwitterion + homocysteine zwitterion in the intracellular. MNXR2930_i (EC 2.1.1.10), encoded by MetaCyc_GJD0_1965_MONOMER.
- H2O + 4-aminoimidazole <-> 2 H(+) + NH4(+) + 4-imidazolone in the intracellular. MNXR37249_i (EC 3.5.4.8), no gene assigned.
- H(+) + H2O + 4-imidazolone <-> N-formimidoylglycine zwitterion in the intracellular. MNXR37275_i (EC 3.5.2.-), no gene assigned.
- H(+) + H2O + undecaprenyldiphospho-N-acetyl-(N-acetylglucosaminyl)muramoyl-L-alanyl-D-isoglutaminyl-L-lysyl-D-alanyl-D-alanine <-> H(+) + undecaprenyldiphosphonato-N-acetyl-(N-acetylglucosaminyl)muramoyl-L-alanyl-gamma-D-glutamyl-L-lysyl-D-alanyl-D-alanine + NH4(+) in the intracellular. MNXR21398_i, no gene assigned.
- H(+) + NH4(+) <-> NH4(+) in the intracellular. MNXR24226_i, no gene assigned.
- alpha-aminobutyric acid + H2O <-> 2-oxobutanoate + NH4(+) + 2 H(+) in the intracellular. RXN-14033, encoded by MetaCyc_GJD0_1179_MONOMER.
- NH4(+) + 2-oxobutanoate <-> L-homoserine zwitterion in the intracellular. MNXR5580_i (EC 4.4.1.1), encoded by MetaCyc_GJD0_1179_MONOMER.
- L-homoserine zwitterion <-> H(+) + 2-aminobut-2-enoate: C4H6NO2 + H2O in the intracellular. RXN-14049, encoded by MetaCyc_GJD0_1179_MONOMER.
- L-cystathionine dizwitterion <-> H(+) + 2-aminobut-2-enoate: C4H6NO2 + L-cysteine zwitterion in the intracellular. RXN-14048, encoded by MetaCyc_GJD0_1179_MONOMER.
- H(+) + thioredoxin + trioxidosulfanidosulfate(1-) + O-acetyl-L-serine zwitterion <-> thioredoxin disulfide + acetate + L-cysteine zwitterion + HSO(3)(-) in the intracellular. O3-acetyl-L-serine:thiosulfate 2-amino-2-carboxyethyltransferase (reducing, L-cysteine-forming) (EC 2.5.1.47, 2.5.1.49, 4.2.99.8), encoded by cysK or SSUBM407_RS04720. KEGG R04859.
- citrate <-> acetate + oxaloacetate in the intracellular. citrate oxaloacetate-lyase (forming acetate from the pro-S carboxymethyl group of citrate) (EC 4.1.3.6), encoded by SSUBM407_RS03980. KEGG R00362.
- H2O + peptidoglycan <-> H(+) + a deacetylated peptidoglycan + acetate in the intracellular. MNXR62346_i (EC 3.5.1.104), encoded by MetaCyc_GJD0_1602_MONOMER.
- 2 H(+) + acetate + L-selenocysteine zwitterion <-> H(+) + O-acetyl-L-serine zwitterion + hydrogen selenide in the intracellular. O3-Acetyl-L-serine acetate-lyase (adding hydrogen sulfide) (EC 2.5.1.47), encoded by MetaCyc_GJD0_424_MONOMER. KEGG R03601.
- H(+) + acetate + L-methionine zwitterion <-> methanethiol + O-acetyl-L-homoserine zwitterion in the intracellular. O-acetyl-L-homoserine:methanethiol 3-amino-3-carboxypropyltransferase (EC 2.5.1.49, 4.2.99.10), encoded by MetaCyc_GJD0_954_MONOMER. KEGG R00651.
- 1-methylthio-xylulose 5-phosphate: C6H11O7PS + 2 H(+) <-> 1-deoxy-D-xylulose 5-phosphate(2-) + methanethiol in the intracellular. RXN-14007, no gene assigned.
- oxaloacetate + phosphate <-> bicarbonate + phosphoenolpyruvate in the intracellular. MNXR6776_i (EC 4.1.1.31), encoded by MetaCyc_GJD0_596_MONOMER.
- ATP + bicarbonate + Holo-[carboxylase] <-> Carboxybiotin-carboxyl-carrier protein + ADP + phosphate in the intracellular. biotin-carboxyl-carrier-protein:carbon-dioxide ligase (ADP-forming) (EC 6.3.4.14), encoded by SSUBM407_RS08655 or SSUBM407_RS08645 or accD or accB. KEGG R04385.
- acetyl-CoA(4-) + Carboxybiotin-carboxyl-carrier protein <-> malonyl-CoA(5-) + Holo-[carboxylase] in the intracellular. Acetyl-CoA:carbon-dioxide ligase (ADP-forming) (EC 6.4.1.2), encoded by SSUBM407_RS08645 or accD or SSUBM407_RS08655 or accB. KEGG R04386.
- H(+) + NADH(2-) + bicarbonate + propanoyl-CoA <-> CoA + H2O + NAD(+) + (S)-methylmalonate semialdehyde in the intracellular. MNXR62331_i (EC 1.2.1.27), no gene assigned.
- (R)-methylmalonate-semialdehyde <-> (S)-methylmalonate semialdehyde in the intracellular. RXN-14056, no gene assigned.
- CoA + pyruvate + NAD(+) <-> NADH(2-) + CO(2) + acetyl-CoA(4-) in the intracellular. pyruvate:NAD+ 2-oxidoreductase (CoA-acetylating) (EC 1.2.1.-, 1.2.1.51, 1.2.4.1, 1.8.1.4, 2.3.1.12), encoded by pflB or SSUBM407_RS06140 or lpdA or SSUBM407_RS08830 or SSUBM407_RS08835 or SSUBM407_RS08840 or MetaCyc_GJD0_1788_MONOMER. KEGG R00209.
- CoA + chloramphenicol 3-acetate <-> acetyl-CoA(4-) + chloramphenicol in the intracellular. Acetyl-CoA:chloramphenicol O3-acetyltransferase (EC 2.3.1.28), encoded by MetaCyc_GJD0_1049_MONOMER. KEGG R03065.
- CoA + 1-O-acetylmaltose <-> acetyl-CoA(4-) + beta-maltose in the intracellular. MNXR37180_i (EC 2.3.1.79), encoded by MetaCyc_GJD0_991_MONOMER.
- H2O + alpha-maltotriose <-> beta-maltose + alpha-D-glucose in the intracellular. MNXR39720_i (EC 3.2.1.20), no gene assigned.
- beta-D-glucose + alpha-maltotetraose <-> alpha-maltotriose + beta-maltose in the intracellular. MNXR39730_i (EC 2.4.1.25), encoded by MetaCyc_GJD0_386_MONOMER or MetaCyc_GJD0_2064_MONOMER.
- linear maltodextrin + alpha-D-glucose <-> linear maltodextrin + beta-maltose in the intracellular. MNXR62566_i (EC 2.4.1.25), encoded by MetaCyc_GJD0_386_MONOMER or MetaCyc_GJD0_2064_MONOMER.
- H2O + glycogen <-> linear maltodextrin in the intracellular. MNXR63227_i (EC 3.2.1.68), encoded by MetaCyc_GJD0_2002_MONOMER.
- linear maltodextrin <-> a maltooligosyl-trehalose in the intracellular. MNXR61837_i (EC 5.4.99.15), no gene assigned.
- alpha,alpha-trehalose + linear maltodextrin <-> a maltooligosyl-trehalose in the intracellular. MNXR61690_i (EC 3.2.1.141), encoded by MetaCyc_GJD0_2071_MONOMER.
- starch + H2O <-> D-glucopyranose + linear maltodextrin + beta-maltose in the intracellular. MNXR62565_i (EC 3.2.1.-), encoded by MetaCyc_GJD0_2071_MONOMER.
- linear maltodextrin + phosphate <-> linear maltodextrin + alpha-D-glucose 1-phosphate(2-) in the intracellular. 1,4-alpha-D-Glucan:orthophosphate alpha-D-glucosyltransferase (EC 2.4.1.1), encoded by MetaCyc_GJD0_1574_MONOMER or MetaCyc_GJD0_1870_MONOMER or MetaCyc_GJD0_387_MONOMER or MetaCyc_GJD0_1419_MONOMER. KEGG R01821, R06050.
- beta-D-glucose 1-phosphate(2-) <-> alpha-D-glucose 1-phosphate(2-) in the intracellular. MNXR37313_i, no gene assigned.
- H2O + alpha-D-glucose 1-phosphate(2-) <-> D-glucopyranose + phosphate in the intracellular. D-Glucose-1-phosphate phosphohydrolase (EC 3.1.3.10), no gene assigned. KEGG R00304.
- alpha-maltotriose + glucan <-> D-glucopyranose + glucan in the intracellular. MNXR62592_i (EC 2.4.1.25), encoded by MetaCyc_GJD0_386_MONOMER or MetaCyc_GJD0_2064_MONOMER.
- limit dextrin + alpha-D-glucose 1-phosphate(2-) <-> glycogen + phosphate in the intracellular. MNXR61973_i (EC 2.4.1.1), encoded by MetaCyc_GJD0_1574_MONOMER or MetaCyc_GJD0_1870_MONOMER or MetaCyc_GJD0_387_MONOMER or MetaCyc_GJD0_1419_MONOMER.
- alpha-D-glucose <-> glycogen in the intracellular. MNXR61970_i (EC 2.4.1.18), encoded by MetaCyc_GJD0_967_MONOMER.
- glycogen <-> a glucosylated glycogenin in the intracellular. MNXR22897_i (EC 2.4.1.18), no gene assigned.
- alpha-maltotetraose + alpha-D-glucose 1-phosphate(2-) <-> glycogen + phosphate in the intracellular. MNXR37145_i (EC 2.4.1.1), encoded by MetaCyc_GJD0_1574_MONOMER or MetaCyc_GJD0_1870_MONOMER or MetaCyc_GJD0_387_MONOMER or MetaCyc_GJD0_1419_MONOMER.
- a long-linear glucan + phosphate <-> a long-linear glucan + alpha-D-glucose 1-phosphate(2-) in the intracellular. MNXR37629_i (EC 2.4.1.1), encoded by MetaCyc_GJD0_1574_MONOMER or MetaCyc_GJD0_1870_MONOMER or MetaCyc_GJD0_387_MONOMER or MetaCyc_GJD0_1419_MONOMER.
- a long-linear glucan + alpha-D-glucose <-> a short glucan in the intracellular. MNXR22483_i (EC 2.4.1.25), encoded by MetaCyc_GJD0_386_MONOMER or MetaCyc_GJD0_2064_MONOMER.
- H2O + a long-linear glucan <-> a short glucan in the intracellular. MNXR22480_i (EC 3.2.1.1), encoded by MetaCyc_GJD0_2071_MONOMER.
- a linear malto-oligosaccharide + phosphate <-> a linear malto-oligosaccharide + alpha-D-glucose 1-phosphate(2-) in the intracellular. MNXR37560_i (EC 2.4.1.1), encoded by MetaCyc_GJD0_1574_MONOMER or MetaCyc_GJD0_1870_MONOMER or MetaCyc_GJD0_387_MONOMER or MetaCyc_GJD0_1419_MONOMER.
- alpha-D-glucose 1-phosphate(2-) <-> a debranched limit dextrin + phosphate in the intracellular. MNXR37839_i (EC 2.4.1.1), encoded by MetaCyc_GJD0_1574_MONOMER or MetaCyc_GJD0_1870_MONOMER or MetaCyc_GJD0_387_MONOMER or MetaCyc_GJD0_1419_MONOMER.
- beta-D-glucose + a debranched limit dextrin <-> a limit dextrin with short branches + H2O in the intracellular. MNXR19762_i (EC 3.2.1.33), no gene assigned.
- limit dextrin <-> a limit dextrin with short branches in the intracellular. MNXR63669_i (EC 2.4.1.25), encoded by MetaCyc_GJD0_386_MONOMER or MetaCyc_GJD0_2064_MONOMER.
- H2O + limit dextrin <-> alpha-maltotetraose + a debranched limit dextrin in the intracellular. MNXR63884_i (EC 3.2.1.33), encoded by MetaCyc_GJD0_2071_MONOMER.
- alpha-maltotriose + alpha-D-glucose 1-phosphate(2-) <-> alpha-maltotetraose + phosphate in the intracellular. MNXR39737_i (EC 2.4.1.1), encoded by MetaCyc_GJD0_1574_MONOMER or MetaCyc_GJD0_1870_MONOMER or MetaCyc_GJD0_387_MONOMER or MetaCyc_GJD0_1419_MONOMER.
- phosphate + alpha-D-glucose <-> alpha-D-glucose 1-phosphate(2-) + alpha-D-glucose in the intracellular. MNXR63885_i (EC 2.4.1.1), encoded by MetaCyc_GJD0_1574_MONOMER or MetaCyc_GJD0_1870_MONOMER or MetaCyc_GJD0_387_MONOMER or MetaCyc_GJD0_1419_MONOMER.
- ADP + alpha-D-glucose <-> ADP-D-glucose + alpha-D-glucose in the intracellular. MNXR61972_i (EC 2.4.1.21), encoded by MetaCyc_GJD0_968_MONOMER.
- H2O + alpha-D-glucose <-> alpha-maltohexaose + alpha-D-glucose in the intracellular. MNXR61734_i (EC 3.2.1.1, 3.2.1.98), encoded by MetaCyc_GJD0_2071_MONOMER.
- H2O + alpha-D-glucose <-> alpha-maltopentaose + alpha-D-glucose in the intracellular. MNXR61869_i (EC 3.2.1.1), encoded by MetaCyc_GJD0_2071_MONOMER.
- alpha-D-glucose <-> starch in the intracellular. MNXR63373_i (EC 2.4.1.18), encoded by MetaCyc_GJD0_967_MONOMER.
- starch + H2O <-> glucose + beta-maltose in the intracellular. MNXR61672_i (EC 3.2.1.1), encoded by MetaCyc_GJD0_2071_MONOMER.
- H2O + a dextran <-> glucose in the intracellular. MNXR61721_i (EC 3.2.1.70), encoded by MetaCyc_GJD0_1523_MONOMER.
- starch + H2O <-> a large-branched glucan in the intracellular. MNXR22478_i (EC 3.2.1.1), encoded by MetaCyc_GJD0_2071_MONOMER.
- H2O + nigerose <-> 2 alpha-D-glucose in the intracellular. MNXR14470_i (EC 3.2.1.-, 3.2.1.20, 3.2.1.3), encoded by MetaCyc_GJD0_592_MONOMER or MetaCyc_GJD0_1863_MONOMER.
- H(+) + ADP + phosphate + malonyl-CoA <-> acetyl-CoA(4-) + ATP + bicarbonate in the intracellular. MNXR61852_i (EC 6.4.1.2), encoded by MetaCyc_GJD0_1750_MONOMER or MetaCyc_GJD0_1751_MONOMER or MetaCyc_GJD0_1754_MONOMER.
- 2 H(+) + carbamoyl phosphate(2-) + 2 ADP + phosphate <-> NH4(+) + 2 ATP + bicarbonate in the intracellular. R07641 (EC 6.3.4.16, 6.3.5.5), encoded by MetaCyc_GJD0_1164_MONOMER or MetaCyc_GJD0_1165_MONOMER. KEGG R07641.
- H(+) + a carboxylated-biotinylated [BCCP dimer] + ADP + phosphate <-> ATP + bicarbonate + a biotinylated [BCCP dimer] in the intracellular. MNXR20175_i (EC 6.3.4.14), encoded by MetaCyc_GJD0_1752_MONOMER.
- a biotinylated [BCCP dimer] + malonyl-CoA <-> a carboxylated-biotinylated [BCCP dimer] + acetyl-CoA(4-) in the intracellular. MNXR63875_i (EC 6.4.1.2), encoded by MetaCyc_GJD0_1750_MONOMER or MetaCyc_GJD0_1751_MONOMER or MetaCyc_GJD0_1754_MONOMER.
- CoA + 3-oxo-5,6-dehydrosuberyl-CoA <-> acetyl-CoA(4-) + 2,3-dehydroadipyl-CoA in the intracellular. MNXR63950_i (EC 2.3.1.16, 2.3.1.n11), encoded by MetaCyc_GJD0_1606_MONOMER.
- H2O + 2,3-dehydroadipyl-CoA <-> 3-hydroxyadipyl-CoA in the intracellular. MNXR63951_i (EC 4.2.1.17), encoded by MetaCyc_GJD0_1762_MONOMER.
- CoA + 3-oxoadipyl-CoA(5-) <-> acetyl-CoA(4-) + succinyl-CoA in the intracellular. MNXR63213_i (EC 2.3.1.174), encoded by MetaCyc_GJD0_1606_MONOMER.
- CoA + O-succinyl-L-homoserinate(1-) <-> L-homoserine zwitterion + succinyl-CoA in the intracellular. MNXR61980_i (EC 2.3.1.46), encoded by MetaCyc_GJD0_715_MONOMER.
- H2O + (S)-2,3,4,5-tetrahydrodipicolinate(2-) + succinyl-CoA <-> CoA + L-2-succinylamino-6-oxoheptanedioate(3-) in the intracellular. MNXR64196_i (EC 2.3.1.117), encoded by MetaCyc_GJD0_1984_MONOMER.
- H2O + acetyl-CoA(4-) + acetoacetyl-CoA <-> H(+) + CoA + (3S)-3-hydroxy-3-methylglutaryl-CoA(5-) in the intracellular. MNXR61984_i (EC 2.3.3.10), encoded by MetaCyc_GJD0_1607_MONOMER.
- CoA + β-ketovaleryl-CoA <-> acetyl-CoA(4-) + propanoyl-CoA in the intracellular. MNXR62625_i (EC 2.3.1.9), encoded by MetaCyc_GJD0_1606_MONOMER.
- CoA + 2-methylacetoacetyl-CoA(4-) <-> acetyl-CoA(4-) + propanoyl-CoA in the intracellular. MNXR62028_i (EC 2.3.1.9), encoded by MetaCyc_GJD0_1606_MONOMER.
- CoA + acetoacetyl-CoA <-> 2 acetyl-CoA(4-) in the intracellular. MNXR61851_i (EC 2.3.1.9), encoded by MetaCyc_GJD0_1606_MONOMER.
- H(+) + CoA + H2O + N-acetylglutaminylglutamine <-> acetyl-CoA(4-) + 2 L-glutamine zwitterion in the intracellular. MNXR63000_i, no gene assigned.
- 2 H2O + acetyl-CoA(4-) <-> 5 H(+) + CoA + glyoxylate in the intracellular. MNXR22522_i, no gene assigned.
- (R)-dihydrolipoamide + acetyl-CoA(4-) <-> CoA + S-acetyldihydrolipoamide in the intracellular. MNXR55828_i (EC 2.3.1.12), encoded by MetaCyc_GJD0_1788_MONOMER.
- CoA + a [pyruvate dehydrogenase E2 protein] N6-S-acetyldihydrolipoyl-L-lysine <-> a [pyruvate dehydrogenase E2 protein] N6-dihydrolipoyl-L-lysine + acetyl-CoA(4-) in the intracellular. MNXR24111_i (EC 2.3.1.12), encoded by MetaCyc_GJD0_1788_MONOMER.
- H(+) + NADH(2-) + a [pyruvate dehydrogenase E2 protein] N6-lipoyl-L-lysine <-> a [pyruvate dehydrogenase E2 protein] N6-dihydrolipoyl-L-lysine + NAD(+) in the intracellular. MNXR24110_i (EC 1.8.1.4), encoded by MetaCyc_GJD0_1787_MONOMER.
- CoA + 2-oxoglutarate + NAD(+) <-> NADH(2-) + CO(2) + succinyl-CoA(5-) in the intracellular. 2-Oxoglutarate dehydrogenase complex (EC 1.2.1.52, 1.2.4.2, 1.8.1.4, 2.3.1.61), encoded by lpdA. KEGG R08549.
- 2 H(+) + 2-oxoglutarate + Enzyme N6-(lipoyl)lysine <-> CO(2) + [Dihydrolipoyllysine-residue succinyltransferase] S-succinyldihydrolipoyllysine in the intracellular. 2-oxoglutarate:[dihydrolipoyllysine-residue succinyltransferase]-lipoyllysine 2-oxidoreductase (decarboxylating, acceptor-succinylating) (EC 1.2.4.2), encoded by lpdA. KEGG R01700.
- NAD(+) + (2R,3S)-3-isopropylmalate(2-) <-> NADH(2-) + CO(2) + 4-methyl-2-oxopentanoate in the intracellular. RXN-13158.c (EC 1.1.1.85), encoded by leuB or MetaCyc_GJD0_1890_MONOMER. KEGG R10052.
- CO(2) + a 3-oxo-myristoyl-[acp] + holo-[acyl-carrier protein] <-> a dodecanoyl-[acp] + a malonyl-[acp] in the intracellular. MNXR37884_i (EC 2.3.1.41), encoded by MetaCyc_GJD0_1755_MONOMER or MetaCyc_GJD0_1760_MONOMER.
- CO(2) + a 3-oxo-octanoyl-[acp] + holo-[acyl-carrier protein] <-> a malonyl-[acp] + a hexanoyl-[acp] in the intracellular. MNXR37881_i (EC 2.3.1.41), encoded by MetaCyc_GJD0_1755_MONOMER or MetaCyc_GJD0_1760_MONOMER.
- CoA + CO(2) + a 3-oxo-behenoyl-[acp] <-> icosanoyl-CoA(4-) + a malonyl-[acp] in the intracellular. MNXR24531_i (EC 2.3.1.41), encoded by MetaCyc_GJD0_1755_MONOMER or MetaCyc_GJD0_1760_MONOMER.
- CO(2) + a 3-oxo-decanoyl-[acp] + holo-[acyl-carrier protein] <-> an octanoyl-[acp] + a malonyl-[acp] in the intracellular. MNXR37882_i (EC 2.3.1.41), encoded by MetaCyc_GJD0_1755_MONOMER or MetaCyc_GJD0_1760_MONOMER.
- H(+) + an octanoyl-[acp] + malonyl-CoA <-> CoA + CO(2) + a 3-oxo-decanoyl-[acp] in the intracellular. MNXR63794_i (EC 2.3.1.41), encoded by MetaCyc_GJD0_1755_MONOMER or MetaCyc_GJD0_1760_MONOMER.
- H(+) + NADPH + a 3-oxo-decanoyl-[acp] <-> NADP(+) + an (R)-3-hydroxydecanoyl-[acp] in the intracellular. MNXR23871_i (EC 1.1.1.100), no gene assigned.
- H2O + a trans-Δ2-decenoyl-[acp] <-> an (R)-3-hydroxydecanoyl-[acp] in the intracellular. MNXR20342_i (EC 4.2.1.59), no gene assigned.
- H(+) + oxalatosuccinate(3-) + NADPH <-> D-threo-isocitrate(3-) + NADP(+) in the intracellular. MNXR5632_i (EC 1.1.1.-, 1.1.1.42), encoded by MetaCyc_GJD0_809_MONOMER.
- D-threo-isocitrate(3-) + NADP(+) <-> CO(2) + 2-oxoglutarate + NADPH in the intracellular. MNXR3069_i (EC 1.1.1.42), encoded by MetaCyc_GJD0_809_MONOMER.
- 2-oxoglutarate + aromatic amino acid <-> L-glutamate + an aromatic oxo-acid in the intracellular. MNXR61606_i (EC 2.6.1.57), encoded by MetaCyc_GJD0_41_MONOMER.
- H2O + a glutathione-toxin conjugate <-> a [Cys-Gly]-S-conjugate + L-glutamate in the intracellular. MNXR35949_i (EC 3.4.19.9), encoded by MetaCyc_GJD0_1731_MONOMER.
- H2O + folate <-> folate + L-glutamate in the intracellular. MNXR63216_i (EC 3.4.19.9), encoded by MetaCyc_GJD0_1731_MONOMER.
- H2O + 4-hydroxy-2-nonenal-glutathione conjugate <-> L-glutamate + 4-hydroxy-2-nonenal-[Cys-Gly] conjugate in the intracellular. MNXR63159_i (EC 3.4.19.9), no gene assigned.
- L-glutamate + N-acetylglutaminylglutamine amide <-> L-glutamine zwitterion + N-acetylglutaminylglutamine in the intracellular. MNXR63001_i, encoded by MetaCyc_GJD0_1448_MONOMER.
- a peptide + L-glutamate <-> a L-glutamyl peptide + H2O in the intracellular. MNXR61748_i (EC 3.4.11.7), encoded by MetaCyc_GJD0_170_MONOMER.
- a 5,10-methylene-tetrahydrofolate + ATP + L-glutamate <-> a 5,10-methylene-tetrahydrofolate + ADP + phosphate in the intracellular. MNXR37935_i (EC 6.3.2.17), encoded by MetaCyc_GJD0_70_MONOMER or MetaCyc_GJD0_169_MONOMER.
- ATP + an N10-formyl-tetrahydrofolate + L-glutamate <-> ADP + an N10-formyl-tetrahydrofolate + phosphate in the intracellular. MNXR37110_i (EC 6.3.2.17), encoded by MetaCyc_GJD0_70_MONOMER or MetaCyc_GJD0_169_MONOMER.
- ADP + an N10-formyl-tetrahydrofolate + phosphate <-> a tetrahydrofolate-glutamate + ATP + formate in the intracellular. MNXR22734_i (EC 6.3.4.3), encoded by MetaCyc_GJD0_1256_MONOMER.
- H2O + formyl-L-methionyl peptide <-> H(+) + formate + methionyl peptide in the intracellular. Formyl-L-methionyl peptide amidohydrolase (EC 3.5.1.88), encoded by MetaCyc_GJD0_384_MONOMER or MetaCyc_GJD0_1886_MONOMER. KEGG R05635.
- 3 H(+) + 5'-deoxyadenosine + formate + L-methionine zwitterion + 4-amino-2-methyl-5-phosphonatomethylpyrimidine(2-) + carbon monoxide <-> S-adenosyl-L-methionine + 5-amino-1-(5-phosphonato-D-ribosyl)imidazol-3-ium in the intracellular. MNXR57577_i (EC 4.1.99.17), no gene assigned.
- 5'-deoxy-5'-fluoroadenosine + L-methionine zwitterion <-> S-adenosyl-L-methionine + fluoride in the intracellular. S-adenosyl-L-methionine:fluoride adenosyltransferase (EC 2.5.1.63), encoded by MetaCyc_GJD0_394_MONOMER. KEGG R09637.
- S-adenosyl-L-homocysteine + a protein c-terminal s-farnesyl-l-cysteine methyl ester <-> S-adenosyl-L-methionine + a protein c-terminal S-farnesyl-L-cysteine in the intracellular. MNXR19339_i (EC 2.1.1.100), encoded by MetaCyc_GJD0_1623_MONOMER.
- S-adenosyl-L-homocysteine + a methylated methyl acceptor <-> S-adenosyl-L-methionine + a demethylated methyl acceptor in the intracellular. MNXR49698_i (EC 2.1.1.-), no gene assigned.
- 2 H(+) + an epoxyqueuosine34 in tRNA + adenine + L-methionine zwitterion <-> a 7-aminomethyl-7-deazaguanosine34 in tRNA + S-adenosyl-L-methionine in the intracellular. MNXR24120_i (EC 2.4.99.17), encoded by MetaCyc_GJD0_1308_MONOMER.
- 7-ammoniomethyl-7-deazaguanine + a guanine34 in tRNA <-> a 7-aminomethyl-7-deazaguanosine34 in tRNA + guanine in the intracellular. MNXR63854_i (EC 2.4.2.29), encoded by MetaCyc_GJD0_649_MONOMER.
- H(+) + queuine + a guanine34 in tRNA <-> guanine + queuosine at position 34 of a tRNA in the intracellular. MNXR62085_i (EC 2.4.2.29), encoded by MetaCyc_GJD0_649_MONOMER.
- an epoxyqueuosine34 in tRNA <-> queuosine at position 34 of a tRNA in the intracellular. MNXR49556_i, encoded by MetaCyc_GJD0_611_MONOMER.
- H2O + guanosine <-> aldehydo-D-ribose + guanine in the intracellular. MNXR24172_i (EC 3.2.2.1), no gene assigned.
- beta-D-ribose <-> aldehydo-D-ribose in the intracellular. MNXR24255_i, no gene assigned.
- H2O + adenosine <-> adenine + aldehydo-D-ribose in the intracellular. MNXR20082_i (EC 3.2.2.7), no gene assigned.
- H2O + uridine <-> uracil + aldehydo-D-ribose in the intracellular. MNXR6175_i (EC 3.2.2.3), no gene assigned.
- H2O + cytidine <-> aldehydo-D-ribose + cytosine in the intracellular. MNXR5507_i (EC 3.2.2.-), no gene assigned.
- uracil + an AP(apurinic or apyrimidinic) site created by glycosylic bond cleavage <-> a DNA with uracil in the intracellular. MNXR24137_i (EC 3.2.2.27), encoded by MetaCyc_GJD0_978_MONOMER.
- 5'-chloro-5'-deoxyadenosine + phosphate <-> 5-chloro-5-deoxyribose 1-phosphate + adenine in the intracellular. MNXR21667_i (EC 2.4.2.1), encoded by MetaCyc_GJD0_1420_MONOMER or MetaCyc_GJD0_1421_MONOMER.
- 5'-deoxy-5'-fluoroadenosine + phosphate <-> 5-fluoro-5-deoxy-D-ribose-1-phosphate + adenine in the intracellular. MNXR21687_i (EC 2.4.2.1), encoded by MetaCyc_GJD0_1420_MONOMER or MetaCyc_GJD0_1421_MONOMER.
- 5-fluoro-5-deoxy-D-ribose-1-phosphate <-> 5-fluoro-5-deoxy-d-ribulose-1-phosphate in the intracellular. MNXR21688_i (EC 5.3.1.-), no gene assigned.
- fluoroacetaldehyde + glycerone phosphate <-> 5-fluoro-5-deoxy-d-ribulose-1-phosphate in the intracellular. MNXR21689_i, no gene assigned.
- H(+) + S-adenosyl-L-homocysteine + N1-methylguanine9 in tRNA <-> guanine9 in tRNA + S-adenosyl-L-methionine in the intracellular. MNXR57541_i (EC 2.1.1.221), encoded by MetaCyc_GJD0_1139_MONOMER.
- H(+) + S-adenosyl-L-homocysteine + N1-methylguanine37 in tRNA <-> guanine37 in tRNA + S-adenosyl-L-methionine in the intracellular. MNXR57540_i (EC 2.1.1.228), encoded by MetaCyc_GJD0_1139_MONOMER.
- H(+) + S-adenosyl-L-homocysteine + tRNA containing 5-methylaminomethyl-2-thiouridylate <-> S-adenosyl-L-methionine + a tRNA containing 5-aminomethyl-2-thiouridine in the intracellular. S-adenosyl-L-methionine:tRNA 5-methylaminomethyl-2-thiouridine methyltransferase (EC 2.1.1.61), encoded by MetaCyc_GJD0_2098_MONOMER. KEGG R00601.
- H(+) + DNA-6-Methyl-Amino-Purines + S-adenosyl-L-homocysteine <-> DNA-Adenines + S-adenosyl-L-methionine in the intracellular. R02961 (EC 2.1.1.72), encoded by MetaCyc_GJD0_1742_MONOMER. KEGG R02961.
- S-adenosyl-L-methionine + a reduced flavodoxin + a [formate C acetyltransferase]-glycine <-> a [formate C acetyltransferase]-glycin -2-yl radical + a flavodoxin semiquinone + 5'-deoxyadenosine + L-methionine zwitterion in the intracellular. MNXR49917_i (EC 1.97.1.4), encoded by MetaCyc_GJD0_1244_MONOMER or MetaCyc_GJD0_1631_MONOMER or MetaCyc_GJD0_2049_MONOMER.
- H2O + a protein with N-terminal methionine <-> L-methionine zwitterion + a peptide in the intracellular. MNXR61744_i (EC 3.4.11.18), encoded by MetaCyc_GJD0_1585_MONOMER.
- thioredoxin + a protein-L-methionine-(S)-S-oxide <-> thioredoxin disulfide + H2O + L-methionine zwitterion in the intracellular. MNXR63596_i (EC 1.8.4.11), encoded by MetaCyc_GJD0_252_MONOMER.
- thioredoxin + ribonucleoside diphosphate <-> thioredoxin disulfide + H2O + 2'-deoxyribonucleoside diphosphate in the intracellular. 2'-Deoxyribonucleoside diphosphate:oxidized-thioredoxin 2'-oxidoreductase (EC 1.17.4.1), encoded by MetaCyc_GJD0_803_MONOMER or MetaCyc_GJD0_805_MONOMER. KEGG R04294.
- thioredoxin + alkyl hydroperoxide <-> thioredoxin disulfide + H2O + a primary alcohol in the intracellular. MNXR63926_i (EC 1.11.1.15), encoded by MetaCyc_GJD0_640_MONOMER.
- acceptor beta-D-glucuronoside + H2O <-> a primary alcohol + D-glucuronate in the intracellular. MNXR61891_i (EC 3.2.1.31), encoded by MetaCyc_GJD0_843_MONOMER.
- H2O + glycerol 1-phosphodiester <-> H(+) + sn-glycerol 3-phosphate(2-) + a primary alcohol in the intracellular. Glycerophosphodiester glycerophosphohydrolase (EC 3.1.4.46), encoded by MetaCyc_GJD0_213_MONOMER. KEGG R00857.
- 6-phospho-beta-D-galactoside + H2O <-> D-galactose 6-phosphate + a primary alcohol in the intracellular. 6-Phospho-beta-D-galactoside 6-phosphogalactohydrolase (EC 3.2.1.85), encoded by MetaCyc_GJD0_578_MONOMER or MetaCyc_GJD0_950_MONOMER. KEGG R03255.
- sn-glycerol 1-phosphate(2-) + a diacylglycerol prolipoprotein <-> a prolipoprotein + sn-glycerol 3-phosphate(2-) in the intracellular. MNXR63856_i, encoded by MetaCyc_GJD0_1573_MONOMER.
- a prolipoprotein + H2O <-> a cleaved lipoprotein signal peptide + lipoprotein in the intracellular. MNXR61799_i (EC 3.4.23.36), encoded by MetaCyc_GJD0_1171_MONOMER.
- H(+) + UDP + 2-(alpha-D-galactosyl)-sn-glycerol 3-phosphate(2-) <-> sn-glycerol 3-phosphate(2-) + UDP-alpha-D-galactose in the intracellular. UDP-galactose:sn-glycerol-3-phosphate 2-alpha-D-galactosyltransferase (EC 2.4.1.137), encoded by MetaCyc_GJD0_1369_MONOMER. KEGG R00853.
- L-glutamine residue + sn-glycerol 3-phosphate(2-) <-> an ubiquinol + glycerone phosphate in the intracellular. MNXR63900_i (EC 1.1.5.3), encoded by MetaCyc_GJD0_1229_MONOMER.
- beta-D-glucose + L-glutamine residue <-> an ubiquinol + D-glucono-1,5-lactone in the intracellular. MNXR61961_i (EC 1.1.5.2), no gene assigned.
- (S)-dihydroorotate + L-glutamine residue <-> an ubiquinol + orotate in the intracellular. MNXR63948_i (EC 1.3.5.2, 1.3.99.11), no gene assigned.
- pyruvate + glycerone phosphate <-> glycerone + phosphoenolpyruvate in the intracellular. Phosphoenolpyruvate:glycerone phosphotransferase (EC 2.7.1.121), encoded by MetaCyc_GJD0_1809_MONOMER or MetaCyc_GJD0_1899_MONOMER or MetaCyc_GJD0_1900_MONOMER. KEGG R01012.
- pyruvate + 3'-phospho-L-histidine <-> a [protein]-L-histidine + phosphoenolpyruvate in the intracellular. MNXR61613_i (EC 2.7.3.9), encoded by MetaCyc_GJD0_811_MONOMER.
- 3'-phospho-L-histidine + alpha-lactose <-> lactose 6-phosphate + a [protein]-L-histidine in the intracellular. MNXR62005_i (EC 2.7.1.69), encoded by MetaCyc_GJD0_390_MONOMER or MetaCyc_GJD0_451_MONOMER or MetaCyc_GJD0_797_MONOMER or MetaCyc_GJD0_798_MONOMER or MetaCyc_GJD0_948_MONOMER or MetaCyc_GJD0_949_MONOMER or MetaCyc_GJD0_1135_MONOMER or MetaCyc_GJD0_1463_MONOMER or MetaCyc_GJD0_1736_MONOMER or MetaCyc_GJD0_1737_MONOMER or MetaCyc_GJD0_1738_MONOMER or MetaCyc_GJD0_1771_MONOMER or MetaCyc_GJD0_1999_MONOMER or MetaCyc_GJD0_2000_MONOMER or MetaCyc_GJD0_2001_MONOMER.
- H2O + a [protein]-L-histidine + D-fructofuranose 1-phosphate(2-) <-> keto-D-fructose + 3'-phospho-L-histidine in the intracellular. MNXR61950_i (EC 2.7.1.69), encoded by MetaCyc_GJD0_390_MONOMER or MetaCyc_GJD0_451_MONOMER or MetaCyc_GJD0_797_MONOMER or MetaCyc_GJD0_798_MONOMER or MetaCyc_GJD0_948_MONOMER or MetaCyc_GJD0_949_MONOMER or MetaCyc_GJD0_1135_MONOMER or MetaCyc_GJD0_1463_MONOMER or MetaCyc_GJD0_1736_MONOMER or MetaCyc_GJD0_1737_MONOMER or MetaCyc_GJD0_1738_MONOMER or MetaCyc_GJD0_1771_MONOMER or MetaCyc_GJD0_1999_MONOMER or MetaCyc_GJD0_2000_MONOMER or MetaCyc_GJD0_2001_MONOMER.